33039.31 (emmamglass/ProbioticsAndWomensHealth): Sulfur metabolism
Organism: Mediterraneibacter torques
4 reactions and 4 genes.
The model file names no subsystems; reactions are grouped by the subsystem or pathway that their identifiers have in BiGG, VMH, KEGG or MetaCyc, so a group may be only a fragment of its pathway.
Gene identifiers with a prefix, such as col:AM608_01770, appear to be sequence matches in KEGG and can belong to other species.

- H2O + 3-phosphoadenylylsulfate → Phosphate + APS in the cytosol. 3'-Phospho-5'-Adenylyl Sulfate 3'-Phosphohydrolase (EC 3.1.3.7), encoded by col:AM608_01770 or rto:RTO_19530.
- Alkanesulfonate + O2 + FMNH2 ⇌ H2O + FMN + Sulfite + RCHO in the cytosol. alkanesulfonate, reduced-FMN:oxygen oxidoreductase (EC 1.14.14.5), encoded by lwi:UE46_14345.
- 6 H+ + Sulfite + 6 Reducedferredoxin ⇌ 3 H2O + H2S + 6 Oxidizedferredoxin in the cytosol. Sulfite Reductase (Ferredoxin) (EC 1.8.7.1), encoded by gfl:GRFL_2107.
- H2O + Homocysteine → NH3 + H+ + 2-Oxobutyrate + H2S in the cytosol. L-Homocysteine Hydrogen-Sulfide-Lyase (Deaminating; 2-Oxobutanoate-Forming) (EC 4.4.1.2), no gene assigned.